One subsystem of 338188.169 (emmamglass/ProbioticsAndWomensHealth), a genome-scale metabolic model of Bacteroides finegoldii: 6 reactions and 5 genes.
The model file names no subsystems; reactions are grouped by the subsystem or pathway that their identifiers have in BiGG, VMH, KEGG or MetaCyc, so a group may be only a fragment of its pathway.
Gene identifiers with a prefix, such as rha:RHA1_ro02372, appear to be sequence matches in KEGG and can belong to other species.

- 4-Methylmuconolactone -> H+ + 3-Methyl-cis,cis-muconate in the cytosol. 4-Methylmuconolactone lyase (decyclizing) (EC 5.5.1.1, 5.5.1.7), encoded by rha:RHA1_ro02372.
- 3-Methyl-cis,cis-muconate + H+ <-> 3-Methylmuconolactone in the cytosol. muconate cycloisomerase (EC 5.5.1.1), encoded by rha:RHA1_ro02372.
- Toluol + NADPH + O2 + H+ -> o-Cresol + H2O + NADP in the cytosol. Toluene,NADPH:oxogen oxidoreductase (2-hydroxylating) (EC 1.14.13.7), encoded by aber:BSR55_16110.
- NADPH + O2 + H+ + o-Cresol -> 3-Methylcatechol + H2O + NADP in the cytosol. o-Cresol,NADPH:oxogen oxidoreductase (2-hydroxylating) (EC 1.14.13.7), encoded by aber:BSR55_16110.
- 2-Chloro-5-methyl-cis-dienelactone + H2O <-> 2-Chloro-5-methylmaleylacetate + H+ in the cytosol. Dienelactone Hydrolase (EC 3.1.1.45), encoded by thc:TCCBUS3UF1_17280 or mzi:HWN40_06365 or lgl:AO203_08880.
- 3-Chloro-2-methylmaleylacetate + H+ -> 3-Chloro-2-methyldienelactone + H2O in the cytosol. Dienelactone Hydrolase (EC 3.1.1.45), encoded by thc:TCCBUS3UF1_17280 or mzi:HWN40_06365 or lgl:AO203_08880.

Subsystem: Toluene degradation